tutorialUniversalDb (SBRG/MetPath): Cofactor and Prosthetic Group Biosynthesis (part 2 of 2)
Organism: Escherichia coli str. K-12 substr. MG1655
219 reactions and 179 genes.

reaction | equation | compartment | EC | gene rule | PMID
SHCHD2: Sirohydrochlorin dehydrogenase (NAD) | Dihydrosirohydrochlorin + NAD+ -> H+ + NADH + Sirohydrochlorin | cytosol | 1.3.1.76 | cysG [b3368] | -
UPPDC1: Uroporphyrinogen decarboxylase (uroporphyrinogen III) | 4 H+ + Uroporphyrinogen III -> 4 CO2 + Coproporphyrinogen III | cytosol | 4.1.1.37 | hemE [b3997] | -
CPPPGO: Coproporphyrinogen oxidase (O2 required) | Coproporphyrinogen III + 2 H+ + O2 -> 2 CO2 + 2 H2O + Protoporphyrinogen IX | cytosol | 1.3.3.3 | hemF [b2436] | -
PPPGO: Protoporphyrinogen oxidase (aerobic) | 1.5 O2 + Protoporphyrinogen IX -> 3 H2O + Protoporphyrin | cytosol | 1.3.3.4 | hemG [b3850] | -
PPPGO3: Protoporphyrinogen oxidase (anaerobic) | 3 Fumarate + Protoporphyrinogen IX -> Protoporphyrin + 3 Succinate | cytosol | 1.3.3.4 | hemG [b3850] | -
CPPPGO2: Oxygen Independent coproporphyrinogen-III oxidase | 2 S-Adenosyl-L-methionine + Coproporphyrinogen III -> 2 CO2 + 2 5'-Deoxyadenosine + 2 L-Methionine + Protoporphyrinogen IX | cytosol | 1.3.98.3, 1.3.99.22 | hemN [b3867] | -
OHPBAT: O-Phospho-4-hydroxy-L-threonine:2-oxoglutarate aminotransferase | L-Glutamate + 2-Oxo-3-hydroxy-4-phosphobutanoate <-> 2-Oxoglutarate + O-Phospho-4-hydroxy-L-threonine | cytosol | 2.6.1.52 | serC [b0907] | -
SEPHCHCS: 2-succinyl-5-enolpyruvyl-6-hydroxy-3-cyclohexene-1-carboxylate synthase | 2-Oxoglutarate + H+ + Isochorismate -> 2-succinyl-5-enolpyruvyl-6-hydroxy-3-cyclohexene-1-carboxylate + CO2 | cytosol | 2.2.1.9 | menD [b2264] | -
SHCHCS3: 2-succinyl-6-hydroxy-2,4-cyclohexadiene 1-carboxylate synthase | 2-succinyl-5-enolpyruvyl-6-hydroxy-3-cyclohexene-1-carboxylate -> 2-Succinyl-6-hydroxy-2,4-cyclohexadiene-1-carboxylate + Pyruvate | cytosol | 4.2.99.20 | menH [b2263] | -
SUCBZS: O-succinylbenzoate-CoA synthase | 2-Succinyl-6-hydroxy-2,4-cyclohexadiene-1-carboxylate -> H2O + O-Succinylbenzoate | cytosol | 4.2.1.113 | menC [b2261] | -
SUCBZL: O-succinylbenzoate-CoA ligase | ATP + CoA + O-Succinylbenzoate -> AMP + Diphosphate + O-Succinylbenzoyl-CoA | cytosol | 6.2.1.26 | menE [b2260] | -
DHNCOAS: 1,4-dihydroxy-2-napthoyl-CoA synthase | H+ + O-Succinylbenzoyl-CoA -> 1,4-dihydroxy-2-napthoyl-CoA + H2O | cytosol | - | menB [b2262] | -
DHNCOAT: 1,4-dihydroxy-2-napthoyl-CoA thioesterase | 1,4-dihydroxy-2-napthoyl-CoA + H2O -> CoA + 1,4-Dihydroxy-2-naphthoate + H+ | cytosol | - | ybgC [b0736] | -
4HTHRS: 4-Hydroxy-L-threonine synthase | H2O + O-Phospho-4-hydroxy-L-threonine -> 4-Hydroxy-L-threonine + Phosphate | cytosol | 4.2.3, 4.2.3.1 | thrC [b0004] | -
AMPMS2: 4-amino-2-methyl-5-phosphomethylpyrimidine synthetase | 5-amino-1-(5-phospho-D-ribosyl)imidazole + H2O + NAD+ -> 4-Amino-2-methyl-5-phosphomethylpyrimidine + 2 Formate + 3 H+ + NADH | cytosol | - | thiC [b3994] | -
PMPK: Phosphomethylpyrimidine kinase | 4-Amino-2-methyl-5-phosphomethylpyrimidine + ATP -> 2-Methyl-4-amino-5-hydroxymethylpyrimidine diphosphate + ADP | cytosol | 2.7.4.7 | thiD [b2103] | -
2MAHMP: 2-Methyl-4-amino-5-hydroxymethylpyrimidine diphosphatase | 2-Methyl-4-amino-5-hydroxymethylpyrimidine diphosphate + H2O -> 4-Amino-2-methyl-5-phosphomethylpyrimidine + H+ + Phosphate | cytosol | - | cof [b0446] or nudJ [b1134] | -
ASP1DC: Aspartate 1-decarboxylase | L-Aspartate + H+ -> Beta-Alanine + CO2 | cytosol | 4.1.1.11, 4.1.1.15 | panD [b0131] | -
PANTS: Pantothenate synthase | Beta-Alanine + ATP + (R)-Pantoate -> AMP + H+ + (R)-Pantothenate + Diphosphate | cytosol | 6.3.2.1 | panC [b0133] | -
PNTK: Pantothenate kinase | ATP + (R)-Pantothenate -> D-4'-Phosphopantothenate + ADP + H+ | cytosol | 2.7.1.33 | coaA [b3974] | -
PPNCL2: Phosphopantothenate-cysteine ligase | D-4'-Phosphopantothenate + CTP + L-Cysteine -> N-((R)-4-Phosphopantothenoyl)-L-cysteine + CMP + H+ + Diphosphate | cytosol | 6.3.2.5 | dfp [b3639] | -
PPCDC: Phosphopantothenoylcysteine decarboxylase | N-((R)-4-Phosphopantothenoyl)-L-cysteine + H+ -> CO2 + Pantetheine 4'-phosphate | cytosol | 4.1.1.36 | dfp [b3639] | -
PTPATi: Pantetheine-phosphate adenylyltransferase | ATP + H+ + Pantetheine 4'-phosphate -> Dephospho-CoA + Diphosphate | cytosol | 2.7.7.3 | coaD [b3634] | -
DPCOAK: Dephospho-CoA kinase | ATP + Dephospho-CoA -> ADP + CoA + H+ | cytosol | 2.7.1.24 | coaE [b0103] | -
TPRDCOAS: Triphosphoribosyl-dephospho-CoA synthase | ATP + Dephospho-CoA -> 2'-(5''-triphosphoribosyl)-3'-dephospho-CoA + Adenine | cytosol | 2.4.2.52 | citG [b0613] | -
ASPO3: L-aspartate oxidase | L-Aspartate + Ubiquinone-8 -> H+ + Iminoaspartate + Ubiquinol-8 | cytosol | - | nadB [b2574] | -
QULNS: Quinolinate synthase | Dihydroxyacetone phosphate + Iminoaspartate -> 2 H2O + Phosphate + Quinolinate | cytosol | 2.5.1.72 | nadA [b0750] | -
NNDPR: Nicotinate-nucleotide diphosphorylase (carboxylating) | 2 H+ + 5-Phospho-alpha-D-ribose 1-diphosphate + Quinolinate -> CO2 + Nicotinate D-ribonucleotide + Diphosphate | cytosol | 2.4.2.19 | nadC [b0109] | -
NNDMBRT: Nicotinate-nucleotide dimethylbenzimidazole phosphoribosyltransferase | 5,6-Dimethylbenzimidazole + Nicotinate D-ribonucleotide -> N1-(5-Phospho-alpha-D-ribosyl)-5,6-dimethylbenzimidazole + H+ + Nicotinate | cytosol | 2.4.2.21 | cobT [b1991] | -
RZ5PP: Alpha-ribazole 5-phosphate phosphatase | N1-(5-Phospho-alpha-D-ribosyl)-5,6-dimethylbenzimidazole + H2O -> Phosphate + N1-(alpha-D-ribosyl)-5,6-dimethylbenzimidazole | cytosol | 3.1.3.73 | cobC [b0638] | -
ADOCBLS: Adenosylcobalamin 5'-phosphate synthase | Adenosine-GDP-cobinamide + N1-(alpha-D-ribosyl)-5,6-dimethylbenzimidazole -> Adenosylcobalamin + GMP + H+ | cytosol | 2.7.8.26 | cobS [b1992] | -
CBLAT: Cob(I)alamin adenosyltransferase | ATP + Cob(I)alamin + H+ <-> Adenosylcobalamin + Inorganic triphosphate | cytosol | 2.5.1.17 | btuR [b1270] | -
CBIAT: Cobinamide adenyltransferase | ATP + Cobinamide + H+ <-> Adenosyl cobinamide + Inorganic triphosphate | cytosol | 2.5.1.17 | btuR [b1270] | -
ADOCBIK: Adenosyl cobinamide kinase | Adenosyl cobinamide + ATP -> Adenosyl cobinamide phosphate + ADP + H+ | cytosol | 2.7.1.156 | cobU [b1993] | -
ACBIPGT: Adenosyl cobinamide phosphate guanyltransferase | Adenosyl cobinamide phosphate + GTP + H+ -> Adenosine-GDP-cobinamide + Diphosphate | cytosol | 2.7.7.62 | cobU [b1993] | -
NAMNPP: Nicotinic acid mononucleotide pyrophosphorylase | ATP + H2O + Nicotinate + 5-Phospho-alpha-D-ribose 1-diphosphate -> ADP + Nicotinate D-ribonucleotide + Phosphate + Diphosphate | cytosol | 6.3.4.21 | pncB [b0931] | -
ASPO4: L-aspartate oxidase | L-Aspartate + Menaquinone 8 -> H+ + Iminoaspartate + Menaquinol 8 | cytosol | - | nadB [b2574] | -
ASPO5: L-aspartate oxidase | L-Aspartate + Fumarate -> H+ + Iminoaspartate + Succinate | cytosol | 1.5.99 | nadB [b2574] | -
ASPO6: L-aspartate oxidase | L-Aspartate + O2 -> H+ + Hydrogen peroxide + Iminoaspartate | cytosol | 1.4.3.16 | nadB [b2574] | -
BSORx: Biotin sulfoxide reductase | D-biotin d-sulfoxide + H+ + NADH -> Biotin + H2O + NAD+ | cytosol | - | bisC [b3551] | -
BSORy: Biotin sulfoxide reductase | D-biotin d-sulfoxide + H+ + NADPH -> Biotin + H2O + NADP+ | cytosol | 1.-.-.- | bisC [b3551] | -
CHRPL: Chorismate pyruvate lyase | Chorismate -> 4-Hydroxybenzoate + Pyruvate | cytosol | 4.1.3.40 | ubiC [b4039] | -
CPMPS: Cyclic pyranopterin monophosphate synthase | GTP + H2O -> Cyclic pyranopterin monophosphate + Diphosphate | cytosol | 4.1.99.18 | moaA [b0781] and moaC [b0783] | -
DB4PS: 3,4-Dihydroxy-2-butanone-4-phosphate synthase | D-Ribulose 5-phosphate -> 3,4-dihydroxy-2-butanone 4-phosphate + Formate + H+ | cytosol | 4.1.99.12 | ribB [b3041] | -
RBFSa: Riboflavin synthase | 4-(1-D-Ribitylamino)-5-aminouracil + 3,4-dihydroxy-2-butanone 4-phosphate -> 6,7-Dimethyl-8-(1-D-ribityl)lumazine + 2 H2O + Phosphate | cytosol | 2.5.1.78, 2.5.1.9 | ribC [b1662] | -
RBFSb: Riboflavin synthase | 2 6,7-Dimethyl-8-(1-D-ribityl)lumazine -> 4-(1-D-Ribitylamino)-5-aminouracil + Riboflavin | cytosol | 2.5.1.9 | ribE [b0415] | -
FLVR: Flavin reductase | H+ + NADPH + Riboflavin -> NADP+ + Reduced riboflavin | cytosol | 1.5.1.30, 1.5.1.41 | fre [b3844] or (cysI [b2763] and cysJ [b2764]) | -
FLVRx: Flavin reductase (NAD) | H+ + NADH + Riboflavin -> NAD+ + Reduced riboflavin | cytosol | 1.5.1.36, 1.5.1.41 | fre [b3844] | -
RBFK: Riboflavin kinase | ATP + Riboflavin -> ADP + FMN + H+ | cytosol | 2.7.1.26 | ribF [b0025] | -
FMNAT: FMN adenylyltransferase | ATP + FMN + H+ -> FAD + Diphosphate | cytosol | 2.7.7.2 | ribF [b0025] | -
FMNRx: FMN reductase | FMN + H+ + NADH -> Reduced FMN + NAD+ | cytosol | 1.5.1.-, 1.5.1.36, 1.5.1.39 | ssuE [b0937] or fre [b3844] | -
FMNRx2: FMN reductase | FMN + H+ + NADPH -> Reduced FMN + NADP+ | cytosol | 1.5.1.-, 1.5.1.38, 1.5.1.39 | fre [b3844] or ssuE [b0937] or (cysI [b2763] and cysJ [b2764]) | -
DHBSH: 2,3-dihydroxybenzoylserine hydrolase | 2,3-dihydroxybenzoylserine + H2O -> 2,3-Dihydroxybenzoate + L-Serine | cytosol | - | - | -
DHBD: 2,3-dihydro-2,3-dihydroxybenzoate dehydrogenase | 2,3-Dihydro-2,3-dihydroxybenzoate + NAD+ <-> 2,3-Dihydroxybenzoate + H+ + NADH | cytosol | 1.3.1.28 | entA [b0596] | -
DHBS: 2,3-dihydroxybenzoate adenylate synthase | 2,3-Dihydroxybenzoate + ATP + H+ -> (2,3-Dihydroxybenzoyl)adenylate + Diphosphate | cytosol | 2.7.7.58 | entE [b0594] | -
ENTCS: Enterochelin synthase | 3 (2,3-Dihydroxybenzoyl)adenylate + 3 L-seryl-AMP -> 6 AMP + Enterochelin + 9 H+ | cytosol | - | entD [b0583] | -
SERASr: (L-seryl)adenylate synthase | ATP + H+ + L-Serine <-> Diphosphate + L-seryl-AMP | cytosol | - | entF [b0586] | -
DXYLK: 1-Deoxy-D-xylulose kinase | ATP + 1-deoxy-D-xylulose -> ADP + 1-deoxy-D-xylulose 5-phosphate + H+ | cytosol | 2.7.1 | xylB [b3564] | -
E4PD: Erythrose 4-phosphate dehydrogenase | D-Erythrose 4-phosphate + H2O + NAD+ <-> 4-Phospho-D-erythronate + 2 H+ + NADH | cytosol | 1.2.1.72 | epd [b2927] or gapA [b1779] | -
PERD: Erythronate 4-phosphate (4per) dehydrogenase | 4-Phospho-D-erythronate + NAD+ <-> H+ + NADH + 2-Oxo-3-hydroxy-4-phosphobutanoate | cytosol | 1.1.1.290 | pdxB [b2320] | -
FADRx: FAD reductase | FAD + H+ + NADH -> FADH2 + NAD+ | cytosol | 1.5.1.36, 1.5.1.37, 1.5.1.45 | fre [b3844] | -
FADRx2: FAD reductase | FAD + H+ + NADPH -> FADH2 + NADP+ | cytosol | 1.5.1.30, 1.5.1.45 | cysI [b2763] and cysJ [b2764] | -
GDPDPK: GDP diphosphokinase | ATP + GDP -> AMP + H+ + Guanosine 3',5'-bis(diphosphate) | cytosol | 2.7.6.5 | relA [b2784] or spoT [b3650] | -
PPGPPDP: Guanosine-3',5'-bis(diphosphate) 3'-diphosphatase | H2O + Guanosine 3',5'-bis(diphosphate) -> GDP + Diphosphate | cytosol | 3.1.7.2 | spoT [b3650] | -
GTHRDHpp: Glutathione hydralase (periplasmic) | Reduced glutathione + H2O -> Cys-Gly + L-Glutamate | periplasm | 3.4.19, 3.4.19.13 | ggt [b3447] | -
GTPCI: GTP cyclohydrolase I | GTP + H2O -> 2-Amino-4-hydroxy-6-(erythro-1,2,3-trihydroxypropyl)dihydropteridine triphosphate + Formate + H+ | cytosol | 3.5.4.16 | folE [b2153] | -
CPH4S: 6-carboxy-5,6,7,8-tetrahydropterin synthase | 2-Amino-4-hydroxy-6-(erythro-1,2,3-trihydroxypropyl)dihydropteridine triphosphate + H2O -> Acetaldehyde + 6-carboxy-5,6,7,8-tetrahydropterin + H+ + Inorganic triphosphate | cytosol | 4.1.2.50 | queD [b2765] | -
CDGS: 7-deaza-7-carboxyguanine synthase | 6-carboxy-5,6,7,8-tetrahydropterin + H+ -> 7-deaza-7-carboxyguanine + Ammonium | cytosol | 4.3.99.3 | - | -
CCGS: 7-cyano-7-carbaguanine synthase | ATP + 7-deaza-7-carboxyguanine + Ammonium -> ADP + H+ + H2O + Phosphate + 7-cyano-7-carbaguanine | cytosol | 6.3.4.20 | queC [b0444] | -
CDGR: 7-cyano-7-deazaguanine reductase | 3 H+ + 2 NADPH + 7-cyano-7-carbaguanine -> 2 NADP+ + 7-aminomethyl-7-deazaguanine | cytosol | 1.7.1.13 | queF [b2794] | -
DHPTPE: Dihydroneopterin triphosphate 2'-epimerase | 2-Amino-4-hydroxy-6-(erythro-1,2,3-trihydroxypropyl)dihydropteridine triphosphate <-> Dihydromonapterin-triphosphate | cytosol | 5.1.99. | folX [b2303] | -
DNTPPA: Dihydroneopterin triphosphate pyrophosphatase | 2-Amino-4-hydroxy-6-(erythro-1,2,3-trihydroxypropyl)dihydropteridine triphosphate + H2O -> Dihydroneopterin monophosphate + H+ + Diphosphate | cytosol | 3.6.1.67 | mutT [b0099] or nudB [b1865] | -
DNMPPA: Dihydroneopterin monophosphate dephosphorylase | Dihydroneopterin monophosphate + H2O -> Dihydroneopterin + Phosphate | cytosol | 3.6.1, 3.6.1.- | - | -
DHNPA2r: Dihydroneopterin aldolase reversible | Dihydroneopterin <-> 6-hydroxymethyl dihydropterin + Glycolaldehyde | cytosol | 4.1.2.25 | folB [b3058] | -
HPPK2: 6-hydroxymethyl-dihydropterin pyrophosphokinase | 6-hydroxymethyl dihydropterin + ATP -> 6-hydroxymethyl-dihydropterin pyrophosphate + AMP + H+ | cytosol | 2.7.6.3 | folK [b0142] | -
DHNPTE: Dihydroneopterin epimerase | Dihydroneopterin <-> Dihydromonapterin | cytosol | - | folB [b3058] | -
DHMPTR: Dihydromonapterin reductase | Dihydromonapterin + H+ + NADPH -> NADP+ + Tetrahydromonapterin | cytosol | - | folM [b1606] | -
GTPCII2: GTP cyclohydrolase II (25drapp) | GTP + 3 H2O -> 2,5-Diamino-6-(ribosylamino)-4-(3H)-pyrimidinone 5'-phosphate + Formate + 2 H+ + Diphosphate | cytosol | 3.5.4.25 | ribA [b1277] | -
DHPPDA2: Diaminohydroxyphosphoribosylaminopryrimidine deaminase (25drapp) | 2,5-Diamino-6-(ribosylamino)-4-(3H)-pyrimidinone 5'-phosphate + H+ + H2O -> 5-Amino-6-(5'-phosphoribosylamino)uracil + Ammonium | cytosol | 3.5.4.26 | ribD [b0414] | -
APRAUR: 5-amino-6-(5-phosphoribosylamino)uracil reductase | 5-Amino-6-(5'-phosphoribosylamino)uracil + H+ + NADPH -> 5-Amino-6-(5'-phosphoribitylamino)uracil + NADP+ | cytosol | 1.1.1.193 | ribD [b0414] | -
PMDPHT: Pyrimidine phosphatase | 5-Amino-6-(5'-phosphoribitylamino)uracil + H2O -> 4-(1-D-Ribitylamino)-5-aminouracil + Phosphate | cytosol | 3.1.3.-, 3.1.3.104 | - | -
GTPDPK: GTP diphosphokinase | ATP + GTP -> AMP + Guanosine 3'-diphosphate 5'-triphosphate + H+ | cytosol | 2.7.6.5 | relA [b2784] | -
GDPTPDP: Guanosine 3'-diphosphate 5'-triphosphate 3'-diphosphatase | Guanosine 3'-diphosphate 5'-triphosphate + H2O -> GTP + Diphosphate | cytosol | 3.1.7.2 | spoT [b3650] | -
GTPDPDP: Guanosine-5'-triphosphate,3'-diphosphate diphosphatase | Guanosine 3'-diphosphate 5'-triphosphate + H2O -> H+ + Phosphate + Guanosine 3',5'-bis(diphosphate) | cytosol | 3.6.1.11, 3.6.1.40 | gpp [b3779] | -
HETZK: Hydroxyethylthiazole kinase | 4-Methyl-5-(2-hydroxyethyl)-thiazole + ATP -> 4-Methyl-5-(2-phosphoethyl)-thiazole + ADP + H+ | cytosol | 2.7.1.50 | thiM [b2104] | -
HMPK1: Hydroxymethylpyrimidine kinase (ATP) | 4-Amino-5-hydroxymethyl-2-methylpyrimidine + ATP -> 4-Amino-2-methyl-5-phosphomethylpyrimidine + ADP + H+ | cytosol | 2.7.1.49 | thiD [b2103] or pdxK [b2418] | -
ICHORS_copy1: Isochorismate synthase | Chorismate <-> Isochorismate | cytosol | 5.4.4.2 | menF [b2265] | -
ICHORT: Isochorismatase | H2O + Isochorismate -> 2,3-Dihydro-2,3-dihydroxybenzoate + Pyruvate | cytosol | 3.3.2.1 | entB [b0595] | -
ICHORS_copy2: Isochorismate synthase | Chorismate -> Isochorismate | cytosol | 5.4.4.2 | entC [b0593] | -
LIPATPT: Lipoate-ATP adenylate transferase | ATP + Lipoate -> Lipoyl-AMP + Diphosphate | cytosol | 2.7.7.63, 6.3.1.20 | lplA [b4386] | -
LIPAMPL: Lipoyl-adenylate protein ligase | Lipoyl-AMP -> AMP + Lipoate (protein bound) | cytosol | - | lplA [b4386] | -
LIPOCT: Lipoyl(octanoyl) transferase | H+ + Octanoyl-ACP (n-C8:0ACP) -> Acyl carrier protein + Octanoate (protein bound) | cytosol | - | lipB [b0630] | -
MALCOAMT: Malonyl-CoA methyltransferase | S-Adenosyl-L-methionine + Malonyl-CoA -> S-Adenosyl-L-homocysteine + Malonyl-CoA methyl ester | cytosol | - | bioC [b0777] | -
OGMEACPS: 3-Oxo-glutaryl-[ACP] methyl ester synthase | H+ + Malonyl-[acyl-carrier protein] + Malonyl-CoA methyl ester -> CO2 + CoA + 3-Oxo-glutaryl-[acyl-carrier protein] methyl ester | cytosol | - | fabH [b1091] | -
OGMEACPR: 3-Oxo-glutaryl-[ACP] methyl ester reductase | H+ + NADPH + 3-Oxo-glutaryl-[acyl-carrier protein] methyl ester -> 3-Hydroxyglutaryl-[acyl-carrier protein] methyl ester + NADP+ | cytosol | - | fabG [b1093] | -
OGMEACPD: 3-Oxo-glutaryl-[ACP] methyl ester dehydratase | 3-Hydroxyglutaryl-[acyl-carrier protein] methyl ester -> Enoylglutaryl-[acyl-carrier protein] methyl ester + H2O | cytosol | 4.2.1.59 | fabZ [b0180] | -
EGMEACPR: Enoylglutaryl-[ACP] methyl ester reductase | Enoylglutaryl-[acyl-carrier protein] methyl ester + H+ + NADPH -> Glutaryl-[acyl-carrier protein] methyl ester + NADP+ | cytosol | 1.3.1.10 | fabI [b1288] | -
OPMEACPS: 3-Oxo-pimeloyl-[ACP] methyl ester synthase | Glutaryl-[acyl-carrier protein] methyl ester + H+ + Malonyl-[acyl-carrier protein] -> Acyl carrier protein + CO2 + 3-Oxo-pimeloyl-[acyl-carrier protein] methyl ester | cytosol | - | fabB [b2323] | -
OPMEACPR: 3-Oxo-pimeloyl-[ACP] methyl ester reductase | H+ + NADPH + 3-Oxo-pimeloyl-[acyl-carrier protein] methyl ester -> 3-Hydroxypimeloyl-[acyl-carrier protein] methyl ester + NADP+ | cytosol | - | fabG [b1093] | -
OPMEACPD: 3-Oxo-pimeloyl-[ACP] methyl ester dehydratase | 3-Hydroxypimeloyl-[acyl-carrier protein] methyl ester -> Enoylpimeloyl-[acyl-carrier protein] methyl ester + H2O | cytosol | 4.2.1.59 | fabZ [b0180] | -
EPMEACPR: Enoylpimeloyl-[ACP] methyl ester reductase | Enoylpimeloyl-[acyl-carrier protein] methyl ester + H+ + NADPH -> NADP+ + Pimeloyl-[acyl-carrier protein] methyl ester | cytosol | 1.3.1.10 | fabI [b1288] | -
PMEACPE: Pimeloyl-[ACP] methyl ester esterase | H2O + Pimeloyl-[acyl-carrier protein] methyl ester -> Methanol + Pimeloyl-[acyl-carrier protein] | cytosol | 3.1.1.85 | bioH [b3412] | -
MOHMT: 3-methyl-2-oxobutanoate hydroxymethyltransferase | 3-Methyl-2-oxobutanoate + H2O + 5,10-Methylenetetrahydrofolate -> 2-Dehydropantoate + 5,6,7,8-Tetrahydrofolate | cytosol | 2.1.2.11 | panB [b0134] | -
DPR: 2-dehydropantoate 2-reductase | 2-Dehydropantoate + H+ + NADPH -> NADP+ + (R)-Pantoate | cytosol | 1.1.1.169 | panE [b0425] or ilvC [b3774] | -
NADDP: NAD diphosphatase | H2O + NAD+ -> AMP + 2 H+ + NMN | cytosol | 3.6.1.22, 3.6.1.9 | nudC [b3996] or ligA [b2411] | -
NMNAT: Nicotinamide-nucleotide adenylyltransferase | ATP + H+ + NMN -> NAD+ + Diphosphate | cytosol | 2.7.7.1, 2.7.7.18 | nadR [b4390] or nadD [b0639] | -
NMNDA: Nicotinamide-nucleotide amidase | H2O + NMN -> Ammonium + Nicotinate D-ribonucleotide | cytosol | 3.5.1.42 | - | -
NMNN: NMN nucleosidase | H2O + NMN -> H+ + Nicotinamide + Alpha-D-Ribose 5-phosphate | cytosol | 3.2.2.14 | - | -
NNAM: Nicotinamidase | H2O + Nicotinamide -> Nicotinate + Ammonium | cytosol | 3.5.1.19 | pncA [b1768] | -
NADK: NAD kinase | ATP + NAD+ -> ADP + H+ + NADP+ | cytosol | 2.7.1.23 | nadK [b2615] | -
NADN: NAD nucleosidase | H2O + NAD+ -> ADPribose + H+ + Nicotinamide | cytosol | 3.2.2.5, 3.2.2.6, 3.5.1.- | - | -
NADPPPS: NADP phosphatase | H2O + NADP+ -> NAD+ + Phosphate | cytosol | 3.1.3.-, 3.1.3.1, 3.1.3.2 | - | -
NADS1: NAD synthase (nh3) | ATP + Deamino-NAD+ + Ammonium -> AMP + H+ + NAD+ + Diphosphate | cytosol | 6.3.1.5, 6.3.5.1 | nadE [b1740] | -
OCTNLL: Octanoate non-lipoylated apo domain ligase | ATP + H+ + Octanoate (n-C8:0) -> AMP + Octanoate (protein bound) + Diphosphate | cytosol | - | lplA [b4386] | -
TMK: Thiamine kinase | ATP + Thiamin -> ADP + H+ + Thiamin monophosphate | cytosol | 2.7.1.89 | thiK [b1106] | -
TYRL: Tyrosine lyase | S-Adenosyl-L-methionine + NADPH + L-Tyrosine -> P-Cresol + 5'-Deoxyadenosine + Dehydroglycine + H+ + L-Methionine + NADP+ | cytosol | 4.1.99.19 | thiG [b3991] | -